One subsystem of SRR9222296.asm1 (Gibbons-Lab/2021_microbiome_course_data), a genome-scale metabolic model of an organism or community that the file does not name: 20 reactions and 24 genes.
The model file names no subsystems; reactions are grouped by the subsystem or pathway that their identifiers have in BiGG, VMH, KEGG or MetaCyc, so a group may be only a fragment of its pathway.

1. 4-(cytidine 5'-diphospho)-2-C-methyl-D-erythritol kinase
   4-(cytidine 5'-diphospho)-2-C-methyl-D-erythritol + ATP => 2-phospho-4-(cytidine 5'-diphospho)-2-C-methyl-D-erythritol + ADP + H+  (cytosol)
   Genes: k79_79_20

2. Dephospho-CoA kinase
   ATP + Dephospho-CoA => ADP + CoA + H+  (cytosol)
   Genes: k79_96_57

3. GTP cyclohydrolase II
   GTP + 3 H2O => 2 5 Diamino 6 hydroxy 4 5 phosphoribosylamino pyrimidine + Formate + 2 H+ + Diphosphate  (cytosol)

4. ATP:GTP 3'-diphosphotransferase, EC 2.7.6.5
   ATP + GTP => AMP + Guanosine 3'-diphosphate 5'-triphosphate + H+  (cytosol)
   Genes: k79_118_68 or k79_82_91
   Rhea 22088, 22089; KEGG R00429; MetaNetX MNXR100457

5. 6-hydroxymethyl-dihydropterin pyrophosphokinase
   6-hydroxymethyl dihydropterin + ATP => 6-hydroxymethyl-dihydropterin pyrophosphate + AMP + H+  (cytosol)
   Genes: k79_48_28

6. NAD kinase
   ATP + NAD+ => ADP + NADP+ + H+  (cytosol)
   Genes: k79_118_69

7. Nicotinamide ribonucleotide phosphohydrolase
   H2O + NMN => Phosphate + N Ribosylnicotinamide  (cytosol)
   Genes: k79_2_11

8. Purine-nucleoside phosphorylase
   Phosphate + N Ribosylnicotinamide <=> Nicotinamide + Alpha-D-Ribose 1-phosphate + H+  (cytosol)
   Genes: k79_82_61

9. Nucleotide phosphatase
   Nicotinate D-ribonucleoside + Phosphate <=> Nicotinate + Alpha-D-Ribose 1-phosphate + H+  (cytosol)
   Genes: k79_82_61

10. Phosphopantothenate-cysteine ligase
   D-4'-Phosphopantothenate + CTP + L-Cysteine => N-((R)-4-Phosphopantothenoyl)-L-cysteine + CMP + Diphosphate + H+  (cytosol)
   Genes: k79_54_10

11. Pyridoxal kinase
   ATP + Pyridoxal => ADP + Pyridoxal 5'-phosphate + H+  (cytosol)
   Genes: k79_123_23

12. Riboflavin kinase
   ATP + Riboflavin C17H20N4O6 => ADP + FMN C17H19N4O9P + H+  (cytosol)
   Genes: k79_78_43

13. FMN adenylyltransferase
   ATP + FMN C17H19N4O9P + H+ => FAD + Diphosphate  (cytosol)
   Genes: k79_78_43

14. Riboflavin synthase
   4-(1-D-Ribitylamino)-5-aminouracil + 3,4-dihydroxy-2-butanone 4-phosphate => 6,7-Dimethyl-8-(1-D-ribityl)lumazine + 2 H2O + Phosphate  (cytosol)

15. Staphyloferrin A Mediated Iron Acquisition
   Fe2+ + Staphyloferrin A <=> Iron bound extracellular staphyloferrin A  (extracellular space)
   Genes: k79_52_88 and k79_52_90 and k79_52_91

16. Staphyloferrin B Mediated Iron Acquisition
   Fe2+ + Staphyloferrin B <=> Iron bound extracellular staphyloferrin B  (extracellular space)
   Genes: k79_52_88 and k79_52_90 and k79_52_91

17. Superoxide dismutase
   2 Superoxide anion + 2 H+ => Hydrogen peroxide + O2  (cytosol)
   Genes: k79_22_91

18. Hydrogen peroxide reductase (thioredoxin), EC 1.11.1.15, 1.11.1.16
   Hydrogen peroxide + Reduced thioredoxin => 2 H2O + Oxidized thioredoxin  (cytosol)
   Genes: k79_22_30 or k79_41_40 or k79_60_1 or k79_73_166 or k79_99_9 or (k79_12_19 and k79_60_1) or (k79_22_30 and k79_60_1) or (k79_22_30 and k79_73_166) or (k79_60_1 and k79_73_166) or (k79_60_1 and k79_99_9) or (k79_73_166 and k79_93_77) or (k79_93_77 and k79_99_9) or (k79_12_19 and k79_60_1 and k79_73_166) or (k79_22_30 and k79_41_40 and k79_73_166) or (k79_22_30 and k79_60_1 and k79_73_166)
   MetaNetX MNXR104815

19. Thiazole phosphate synthesis
   ATP + L-Cysteine + 1-deoxy-D-xylulose 5-phosphate + L-Tyrosine => 4-Hydroxy-benzyl alcohol + 4-Methyl-5-(2-phosphoethyl)-thiazole + L-Alanine + AMP + CO2 + H2O + Diphosphate + H+  (cytosol)
   Genes: k79_108_36

20. Uroporphyrinogen methyltransferase
   2 S-Adenosyl-L-methionine + Uroporphyrinogen III => 2 S-Adenosyl-L-homocysteine + Dihydrosirohydrochlorin + H+  (cytosol)
   Genes: k79_22_5

Subsystem: Cofactor and Prosthetic Group Metabolism